One subsystem of blankName (QuantitativeBiology/ai-hackathon-humangem), a genome-scale metabolic model of Homo sapiens: 60 reactions and 42 genes.

1. Arachidonate: oxygen 12-oxidoreductase, EC 1.13.11.-
   arachidonate + O2 => 12(R)-HPETE  (cytosol)
   Genes: ALOX12B
   KEGG R07038; MetaNetX MNXR95778

2. (13E)-(15S)-11alpha,15-dihydroxy-9-oxoprost-13-enoate:NADP+ 15-oxidoreductase
   (13E)-11alpha-hydroxy-9,15-dioxoprost-13-enoate + H+ + NADPH <=> NADP+ + prostaglandin E1  (cytosol)
   Genes: DHRS4 or CBR1 or CBR3
   Rhea 11636; KEGG R04552; MetaNetX MNXR96490

3. MAR08547
   H2O + leukotriene C4 <=> glycine + leukotriene F4  (cytosol)
   Rhea 50743, 50740; MetaNetX MNXR101247

4. MAR08552
   H2O + LTD4 <=> glycine + leukotriene E4  (cytosol)
   Rhea 48616; KEGG R05055; MetaNetX MNXR101249

5. MAR08549
   H2O + leukotriene F4 <=> glutamate + leukotriene E4  (cytosol)
   KEGG R05207; MetaNetX MNXR100135

6. (7E,9E,11Z,14Z)-(5S,6S)-5,6-Epoxyicosa-7,9,11,14-tetraenoate:glutathione leukotriene-transferase (epoxide-ring-opening), EC 4.4.1.20
   GSH + leukotriene A4 => leukotriene C4  (endoplasmic reticulum)
   Genes: LTC4S
   Rhea 17619, 17617; KEGG R03059; MetaNetX MNXR101248

7. leukotriene-C4 hydrolase, EC 2.3.2.2
   H2O + leukotriene C4 <=> glutamate + LTD4  (endoplasmic reticulum)
   Genes: GGT5 or GGT1 or GGTLC2 or GGT7 or GGTLC1 or GGT6
   Rhea 31563; KEGG R09875; MetaNetX MNXR100134

8. MAR08554, EC 1.14.14.1
   arachidonate + H+ + NADPH + O2 => 12-hydroxy-arachidonate + H2O + NADP+  (endoplasmic reticulum)
   Genes: CYP2F1
   MetaNetX MNXR102289

9. MAR08555, EC 1.14.14.1
   arachidonate + H+ + NADPH + O2 => 18-hydroxy-arachidonate + H2O + NADP+  (endoplasmic reticulum)
   Genes: CYP4F8
   MetaNetX MNXR102293

10. MAR08556, EC 1.14.14.1
   arachidonate + H+ + NADPH + O2 => 10-HETE + H2O + NADP+  (endoplasmic reticulum)
   Genes: CYP4F12
   MetaNetX MNXR102290

11. MAR08557, EC 1.14.99.1
   arachidonate + H+ + NADPH + 2 O2 => H2O + NADP+ + prostaglandin H2  (cytosol)
   Genes: PTGS2 or PTGS1
   MetaNetX MNXR102588

12. MAR08558, EC 1.14.99.1
   arachidonate + H+ + NADPH + 2 O2 => H2O + NADP+ + prostaglandin H2  (endoplasmic reticulum)
   Genes: PTGS2 or PTGS1
   MetaNetX MNXR102588

13. (5Z,13E)-(15S)-9alpha,11alpha-epidioxy-15-hydroxyprosta-5,13- dienoate D-isomerase, EC 5.3.99.2
   prostaglandin D2 <=> prostaglandin H2  (endoplasmic reticulum)
   Genes: PTGDS or HPGDS
   Rhea 10603, 10600; KEGG R02266; MetaNetX MNXR102533

14. (5Z,13E)-(15S)-9alpha,11alpha-epidioxy-15-hydroxyprosta-5,13- dienoate E-isomerase, EC 5.3.99.3
   prostaglandin E2 <=> prostaglandin H2  (endoplasmic reticulum)
   Genes: PTGES3 or PTGES2 or PTGES
   Rhea 12896, 12893; KEGG R02265; MetaNetX MNXR102534

15. MAR08561
   20-OH-LTB4 + O2 => 20-COOH-LTB4 + H+ + H2O  (endoplasmic reticulum)
   MetaNetX MNXR102299

16. Cytochrome P450 Leukotriene B4
   20-OH-LTB4 + NADPH + 1.5 O2 => 20-COOH-LTB4 + 2 H2O + NADP+  (endoplasmic reticulum)
   Evidence: PMID 11160764, 2172735, 3001504
   MetaNetX MNXR102299

17. Phosphatidate Phosphatase, EC 3.1.3.4
   H2O + 1-lyso-2-arachidonoyl-phosphatidate <=> Pi + 2-arachidonoylglycerol  (Golgi apparatus)
   Genes: PLPP3
   Evidence: PMID 11641243
   MetaNetX MNXR103600

18. Phosphatidate Phosphatase, EC 3.1.3.4
   H2O + 1-lyso-2-arachidonoyl-phosphatidate <=> Pi + 2-arachidonoylglycerol  (endoplasmic reticulum)
   Genes: PLPP3
   Evidence: PMID 11641243
   MetaNetX MNXR103600

19. Prostaglandin-Endoperoxide Synthase, EC 1.14.99.1
   O2 + 2-arachidonoylglycerol => 12-hydroperoxyeicosatetraenoate-glyceryl-ester  (endoplasmic reticulum)
   Genes: PTGS2 or PTGS1
   Evidence: PMID 12244105
   MetaNetX MNXR103599

20. MAR03016
   prostaglandin E2 <=> H2O + prostaglandin A2  (mitochondria)
   Evidence: PMID 10200320, 234423
   Rhea 50539, 50536; MetaNetX MNXR103605

21. Glutathione Transferase, EC 2.5.1.18
   GSH + prostaglandin A2 <=> S-(PGA2)-glutathione  (mitochondria)
   Genes: MGST1 or GSTZ1 or GSTK1
   Evidence: PMID 9755286
   MetaNetX MNXR103959

22. Long-Chain-Fatty-Acid- Coenzyme A Ligase, EC 6.2.1.3
   6,7-dihydro-5-oxo-12-epi-LTB4 + ATP + CoA => 5-oxo-12(R)-hydroxy-eicosa-(8E,10E,14Z)-trienoyl-CoA + AMP + PPi  (mitochondria)
   Genes: ACSL4 or ACSL3 or ACSL1 or ACSL6 or ACSL5
   Evidence: PMID 9784915
   MetaNetX MNXR103874

23. Long-Chain-Fatty-Acid- Coenzyme A Ligase, EC 6.2.1.3
   6,7-dihydro-5-oxo-12-epi-LTB4 + ATP + CoA => 5-oxo-12(R)-hydroxy-eicosa-(8E,10E,14Z)-trienoyl-CoA + AMP + PPi  (endoplasmic reticulum)
   Genes: ACSL4 or ACSL3 or SLC27A2 or ACSL1 or ACSL6 or ACSL5
   Evidence: PMID 9784915
   MetaNetX MNXR103874

24. Long-Chain-Fatty-Acid- Coenzyme A Ligase, EC 6.2.1.3
   6,7-dihydro-5-oxo-12-epi-LTB4 + ATP + CoA => 5-oxo-12(R)-hydroxy-eicosa-(8E,10E,14Z)-trienoyl-CoA + AMP + PPi  (peroxisome)
   Genes: ACSL4 or ACSL3 or SLC27A2 or ACSL1 or ACSL6 or ACSL5
   Evidence: PMID 9784915
   MetaNetX MNXR103874

25. 3-Hydroxyacyl Coenzyme A Dehydrogenase, EC 1.1.1.35
   NAD+ + 3(S),12(R)-dihydroxy-5-oxo-eicosa-(8E,10E,14Z)-trienoyl-CoA <=> H+ + NADH + 3,5-dioxo-12(R)-hydroxy-eicosa-(8E,10E,14Z)-trienoyl-CoA  (cytosol)
   Genes: HSD17B10
   Evidence: PMID 7649996
   MetaNetX MNXR103877

26. Palmitoyl Coenzyme A Hydrolase, EC 3.1.2.2
   H2O + 3-oxo-10(R)-hydroxy-octadeca-(6E,8E,12Z)-trienoyl-CoA <=> 3-oxo-10(R)-hydroxy-octadeca-(6E,8E,12Z)-trienoate + CoA + H+  (cytosol)
   Genes: BAAT or ACOT1 or ACOT6
   Evidence: PMID 11673457
   MetaNetX MNXR103878

27. 3-Hydroxyacyl Coenzyme A Dehydrogenase, EC 1.1.1.35
   NAD+ + 3(S),12(S)-dihydroxy-5-oxo-eicosa-(8E,10E,14Z)-trienoyl-CoA <=> H+ + NADH + 3,5-dioxo-12(S)-hydroxy-eicosa-(8E,10E,14Z)-trienoyl-CoA  (cytosol)
   Genes: HSD17B10
   Evidence: PMID 7649996
   MetaNetX MNXR103879

28. Palmitoyl Coenzyme A Hydrolase, EC 3.1.2.2
   H2O + 3-oxo-10(S)-hydroxy-octadeca-(6E,8E,12Z)-trienoyl-CoA <=> 3-oxo-10(S)-hydroxy-octadeca-(6E,8E,12Z)-trienoate + CoA + H+  (cytosol)
   Genes: BAAT or ACOT1 or ACOT6
   Evidence: PMID 11673457
   MetaNetX MNXR103882

29. MAR03834, EC 1.5.1.29
   prostaglandin J2 <=> delta-12-prostaglandin J2  (mitochondria)
   Evidence: PMID 11786541, 8521498
   MetaNetX MNXR103894

30. Glutathione Transferase, EC 2.5.1.18
   GSH + delta-12-prostaglandin J2 <=> S-(9-deoxy-delta9,12-PGD2)-glutathione  (mitochondria)
   Genes: MGST1 or GSTZ1 or GSTK1
   Evidence: PMID 9755286
   MetaNetX MNXR103952

31. MAR03836
   prostaglandin J2 <=> delta-12-prostaglandin J2  (endoplasmic reticulum)
   Evidence: PMID 11786541, 8521498
   MetaNetX MNXR103894

32. Glutathione Transferase, EC 2.5.1.18
   delta-12-prostaglandin J2 + GSH <=> S-(9-deoxy-delta9,12-PGD2)-glutathione  (endoplasmic reticulum)
   Genes: MGST1 or MGST2 or MGST3
   Evidence: PMID 9755286
   MetaNetX MNXR103952

33. Leukotriene-B4 20-Monooxygenase, EC 1.14.13.30
   10,11-dihydro-12-epi-LTB4 + H+ + NADPH + O2 => 20-OH-10,11-dihydro-LTB4 + H2O + NADP+  (cytosol)
   Evidence: PMID 8244977, 9862787
   MetaNetX MNXR103902

34. Leukotriene-B4 20-Monooxygenase, EC 1.14.13.30
   H+ + NADPH + O2 + 10,11-dihydro-12-epi-LTB4 => 20-OH-10,11-dihydro-LTB4 + H2O + NADP+  (endoplasmic reticulum)
   Genes: CYP4F22 or CYP4F2 or CYP4F3
   Evidence: PMID 8244977, 9862787
   MetaNetX MNXR103902

35. Palmitoyl Coenzyme A Hydrolase, EC 3.1.2.2
   H2O + 3(S),10(R)-OH-octadeca-6-trans-4,12-cis-trienoyl-CoA <=> CoA + H+ + 3(S),10(R)-OH-octadeca-6-trans-4,12-cis-trienoate  (cytosol)
   Genes: BAAT or ACOT1 or ACOT6
   Evidence: PMID 11673457
   MetaNetX MNXR103908

36. Long-Chain-Fatty-Acid- Coenzyme A Ligase, EC 6.2.1.3
   10,11-dihydro-12-epi-LTB4 + ATP + CoA => 10,11-dihydro-LTB4-CoA + AMP + PPi  (mitochondria)
   Genes: ACSL4 or ACSL3 or ACSL1 or ACSL6 or ACSL5
   Evidence: PMID 9784915
   MetaNetX MNXR103911

37. Long-Chain-Fatty-Acid- Coenzyme A Ligase, EC 6.2.1.3
   ATP + CoA + 10,11-dihydro-12-epi-LTB4 => 10,11-dihydro-LTB4-CoA + AMP + PPi  (endoplasmic reticulum)
   Genes: ACSL4 or ACSL3 or SLC27A2 or ACSL1 or ACSL6 or ACSL5
   Evidence: PMID 9784915
   MetaNetX MNXR103911

38. Long-Chain-Fatty-Acid- Coenzyme A Ligase, EC 6.2.1.3
   10,11-dihydro-12-epi-LTB4 + ATP + CoA => 10,11-dihydro-LTB4-CoA + AMP + PPi  (peroxisome)
   Genes: ACSL4 or ACSL3 or SLC27A2 or ACSL1 or ACSL6 or ACSL5
   Evidence: PMID 9784915
   MetaNetX MNXR103911

39. 3-Hydroxyacyl Coenzyme A Dehydrogenase, EC 1.1.1.35
   NAD+ + 3(S),5(S),12(R)-trihydroxy-eicosa-8-trans-6,14-cis-trienoyl-CoA <=> H+ + NADH + 3-oxo-5(S),12(R)-dihydroxy-eicosa-8-trans-6,14-cis-trienoyl-CoA  (cytosol)
   Genes: HSD17B10
   Evidence: PMID 11368003, 9862787
   MetaNetX MNXR103913

40. MAR03878
   3 arachidonate + 5 H+ + 5 O2- => 3 9-peroxy-(5Z,7E,11Z,14Z)-eicosatetraenoate + 4 H2O  (cytosol)
   Evidence: PMID 2123555

41. MAR03880
   3 arachidonate + 5 H+ + 5 O2- => 3 12-peroxy-(5Z,8Z,10E,14Z)-eicosatetraenoate + 4 H2O  (cytosol)
   Evidence: PMID 2123555

42. MAR03882
   4 arachidonate + 5 O2 => 4 8-peroxy-(5Z,9E,11Z,14Z)-eicosatetraenoate + 2 H2O  (cytosol)
   Evidence: PMID 2123555

43. MAR03884
   3 arachidonate + 5 H+ + 5 O2- => 3 11-peroxy-(5Z,8Z,12E,14Z)-eicosatetraenoate + 4 H2O  (cytosol)
   Evidence: PMID 2123555

44. MAR03898, EC 3.1.2.2
   15(S)-HPETE <=> 15(S)-HEPE + H2O  (cytosol)
   Evidence: PMID 11034610
   MetaNetX MNXR103924

45. Arachidonate 5-Lipoxygenase, EC 1.13.11.34
   O2 + (18R)-HEPE => H2O + 5,6-epoxy,(18R)-HEPE  (nucleus)
   Genes: ALOX5
   Evidence: PMID 11034610
   MetaNetX MNXR103936

46. Glutathione Transferase, EC 2.5.1.18
   GSH + 9-deoxy-delta12-PGD2 <=> S-(9-deoxy-delta12-PGD2)-glutathione  (mitochondria)
   Genes: MGST1 or GSTZ1 or GSTK1
   Evidence: PMID 9755286
   MetaNetX MNXR103950

47. Glutathione Transferase, EC 2.5.1.18
   GSH + prostaglandin J2 <=> S-(PGJ2)-glutathione  (mitochondria)
   Genes: MGST1 or GSTZ1 or GSTK1
   Evidence: PMID 9755286
   MetaNetX MNXR103951

48. Glutathione Transferase, EC 2.5.1.18
   GSH + prostaglandin J2 <=> S-(PGJ2)-glutathione  (endoplasmic reticulum)
   Genes: MGST1 or MGST2 or MGST3
   Evidence: PMID 9755286
   MetaNetX MNXR103951

49. MAR03962, EC 1.13.11.34
   2 H+ + prostaglandin D2 <=> H2O + 9-deoxy-delta12-PGD2  (endoplasmic reticulum)
   Evidence: PMID 9755286
   MetaNetX MNXR103953

50. Glutathione Transferase, EC 2.5.1.18
   GSH + 9-deoxy-delta12-PGD2 <=> S-(9-deoxy-delta12-PGD2)-glutathione  (endoplasmic reticulum)
   Genes: MGST1 or MGST2 or MGST3
   Evidence: PMID 9755286
   MetaNetX MNXR103950

51. Glutathione Transferase, EC 2.5.1.18
   GSH + prostaglandin A2 <=> S-(PGA2)-glutathione  (endoplasmic reticulum)
   Genes: MGST1 or MGST2 or MGST3
   Evidence: PMID 9755286
   MetaNetX MNXR103959

52. Glutathione Transferase, EC 2.5.1.18
   GSH + prostaglandin A1 <=> S-(PGA1)-glutathione  (mitochondria)
   Genes: MGST1 or GSTZ1 or GSTK1
   Evidence: PMID 9755286
   MetaNetX MNXR103961

53. Glutathione Transferase, EC 2.5.1.18
   GSH + prostaglandin A1 <=> S-(PGA1)-glutathione  (endoplasmic reticulum)
   Genes: MGST1 or MGST2 or MGST3
   Evidence: PMID 9755286
   MetaNetX MNXR103961

54. Palmitoyl Coenzyme A Hydrolase, EC 3.1.2.2
   H2O + 18-CoA-18-oxo-dinor-LTB4 <=> CoA + H+ + omega-carboxy-trinor-LTB4  (cytosol)
   Genes: BAAT or ACOT1 or ACOT6
   Evidence: PMID 11673457
   MetaNetX MNXR103963

55. 3-Hydroxyacyl Coenzyme A Dehydrogenase, EC 1.1.1.35
   NAD+ + 20-CoA-20-oxo-18r-hydroxy-LTB4 <=> H+ + NADH + 18,20-dioxo-20-CoA-LTB4  (cytosol)
   Genes: HSD17B10
   Evidence: PMID 12054595
   MetaNetX MNXR103967

56. Prostaglandin-E Synthase, EC 5.3.99.3
   prostaglandin H1 <=> prostaglandin E1  (nucleus)
   Genes: PTGES3
   Evidence: PMID 9115911, 9732298
   Rhea 50439, 50436

57. Carbonyl Reductase (NADPH), EC 1.1.1.184
   H+ + NADPH + 12-oxo-20-carboxy-LTB4 <=> NADP+ + 12-oxo-10,11-dihydro-20-COOH-LTB4  (mitochondria)
   Genes: DHRS4
   Evidence: PMID 8244977, 9862787
   MetaNetX MNXR103986

58. Carbonyl Reductase (NADPH), EC 1.1.1.184
   H+ + NADPH + 12-oxo-20-carboxy-LTB4 <=> NADP+ + 12-oxo-10,11-dihydro-20-COOH-LTB4  (peroxisome)
   Genes: DHRS4
   Evidence: PMID 8244977, 9862787
   MetaNetX MNXR103986

59. Formation of 15-Keto-Prostaglandin F2A, EC 1.1.1.141, 1.1.1.196
   NAD+ + prostaglandin F2alpha <=> H+ + NADH + 15-Keto-Prostaglandin F2A  (cytosol)
   Genes: HPGD
   Evidence: PMID 21962087

60. Formation of Thromboxane B2
   H2O + thromboxane A2 <=> thromboxane B2  (cytosol)
   Evidence: PMID 21962087
   MetaNetX MNXR104982

Subsystem: Eicosanoid metabolism